Reactions with no subsystem in an organism or community that the file does not name (part 66 of 112)
Subsystem of modelKMX_HSA (edkerk/pcSecYeastSpecies), a genome-scale metabolic model of an organism or community that the file does not name. It holds 17131 reactions and 738 genes.

- 1206 ATP + 1206 H2O + KLMA 50389 subunit → 1206 H+ + 1206 ADP + 1206 phosphate + 50 L-glycine + 78 L-serine + 71 L-glutamate + 28 L-glutamine + 56 L-aspartate + 40 L-alanine + 53 L-asparagine + 44 L-arginine + 44 L-threonine + 8 L-cysteine + 13 L-tryptophan + 16 L-methionine + 84 L-leucine + 65 L-valine + 61 L-isoleucine + 74 L-lysine + 30 L-proline + 25 L-histidine + 51 L-phenylalanine + 38 L-tyrosine in the cytoplasm. r_KLMA_50389_subunit_degradation, no gene assigned.
- KLMA 50390 peptide → KLMA 50390 translocate 1 in the cytoplasm. KLMA_50390 signal peptide recognition, no gene assigned.
- KLMA 50390 translocate 1 → KLMA 50390 translocate 2 in the cytoplasm. KLMA_50390 signal peptide recognition, no gene assigned.
- 2 H2O + 2 GTP + KLMA 50390 translocate 2 → H+ + 2 phosphate + 2 GDP + KLMA 50390 translocate 3 in the cytoplasm. Biding of KLMA_50390-SRPC-SRC to the translocator SEC61C SRCPC and SRC dissociation, no gene assigned.
- 2 H2O + 2 GTP + KLMA 50390 translocate 2 → H+ + 2 phosphate + 2 GDP + KLMA 50390 translocate 3 in the cytoplasm. Biding of KLMA_50390-SRPC-SRC to the translocator SEC61C alternative SRCPC and SRC dissociation, no gene assigned.
- KLMA 50396 peptide → KLMA 50396 translocate 1 in the cytoplasm. KLMA_50396_Post_translation_PSTA_sec_RAC_complex, no gene assigned.
- ATP + H2O + KLMA 50396 translocate 1 → H+ + ADP + phosphate + KLMA 50396 translocate 2 in the cytoplasm. KLMA_50396_Post_translation_PSTA_sec_Ssa1_Ydj1_Snl1_complex, no gene assigned.
- KLMA 50396 translocate 2 → KLMA 50396 translocate 3 in the cytoplasm. KLMA_50396_Post_translation_PSTA_sec_SEC61SEC63C_complex, no gene assigned.
- KLMA 50402 peptide → KLMA 50402 folding in the cytoplasm. KLMA_50402 folding into c, no gene assigned.
- KLMA 50402 folding → KLMA 50402 misfolding in the cytoplasm. KLMA_50402 Misfolding, no gene assigned.
- KLMA 50402 misfolding → KLMA 50402 subunit in the cytoplasm. KLMA_50402 Misfolding, no gene assigned.
- 752 ATP + 752 H2O + KLMA 50402 subunit → 752 H+ + 752 ADP + 752 phosphate + 31 L-glycine + 52 L-serine + 48 L-glutamate + 19 L-glutamine + 36 L-aspartate + 39 L-alanine + 22 L-asparagine + 23 L-arginine + 30 L-threonine + 13 L-cysteine + 8 L-tryptophan + 10 L-methionine + 44 L-leucine + 47 L-valine + 30 L-isoleucine + 43 L-lysine + 31 L-proline + 10 L-histidine + 28 L-phenylalanine + 16 L-tyrosine in the cytoplasm. r_KLMA_50402_subunit_degradation, no gene assigned.
- KLMA 50412 peptide → KLMA 50412 translocate 1 in the cytoplasm. KLMA_50412 signal peptide recognition, no gene assigned.
- KLMA 50412 translocate 1 → KLMA 50412 translocate 2 in the cytoplasm. KLMA_50412 signal peptide recognition, no gene assigned.
- 2 H2O + 2 GTP + KLMA 50412 translocate 2 → H+ + 2 phosphate + 2 GDP + KLMA 50412 translocate 3 in the cytoplasm. Biding of KLMA_50412-SRPC-SRC to the translocator SEC61C SRCPC and SRC dissociation, no gene assigned.
- 2 H2O + 2 GTP + KLMA 50412 translocate 2 → H+ + 2 phosphate + 2 GDP + KLMA 50412 translocate 3 in the cytoplasm. Biding of KLMA_50412-SRPC-SRC to the translocator SEC61C alternative SRCPC and SRC dissociation, no gene assigned.
- KLMA 50419 peptide → KLMA 50419 folding in the cytoplasm. KLMA_50419 folding into c, no gene assigned.
- KLMA 50419 folding → KLMA 50419 misfolding in the cytoplasm. KLMA_50419 Misfolding, no gene assigned.
- KLMA 50419 misfolding → KLMA 50419 subunit in the cytoplasm. KLMA_50419 Misfolding, no gene assigned.
- 713 ATP + 713 H2O + KLMA 50419 subunit → 713 H+ + 713 ADP + 713 phosphate + 39 L-glycine + 31 L-serine + 40 L-glutamate + 25 L-glutamine + 27 L-aspartate + 34 L-alanine + 30 L-asparagine + 23 L-arginine + 33 L-threonine + 8 L-cysteine + 6 L-tryptophan + 11 L-methionine + 34 L-leucine + 29 L-valine + 27 L-isoleucine + 33 L-lysine + 38 L-proline + 21 L-histidine + 31 L-phenylalanine + 30 L-tyrosine in the cytoplasm. r_KLMA_50419_subunit_degradation, no gene assigned.
- KLMA 50431 peptide → KLMA 50431 folding in the cytoplasm. KLMA_50431 folding into c, no gene assigned.
- KLMA 50431 folding → KLMA 50431 misfolding in the cytoplasm. KLMA_50431 Misfolding, no gene assigned.
- KLMA 50431 misfolding → KLMA 50431 subunit in the cytoplasm. KLMA_50431 Misfolding, no gene assigned.
- 1431 ATP + 1431 H2O + KLMA 50431 subunit → 1431 H+ + 1431 ADP + 1431 phosphate + 60 L-glycine + 66 L-serine + 99 L-glutamate + 41 L-glutamine + 63 L-aspartate + 87 L-alanine + 48 L-asparagine + 38 L-arginine + 56 L-threonine + 13 L-cysteine + 23 L-tryptophan + 16 L-methionine + 93 L-leucine + 74 L-valine + 65 L-isoleucine + 110 L-lysine + 48 L-proline + 22 L-histidine + 46 L-phenylalanine + 34 L-tyrosine in the cytoplasm. r_KLMA_50431_subunit_degradation, no gene assigned.
- KLMA 50433 peptide → KLMA 50433 translocate 1 in the cytoplasm. KLMA_50433_Post_translation_PSTA_sec_RAC_complex, no gene assigned.
- ATP + H2O + KLMA 50433 translocate 1 → H+ + ADP + phosphate + KLMA 50433 translocate 2 in the cytoplasm. KLMA_50433_Post_translation_PSTA_sec_Ssa1_Ydj1_Snl1_complex, no gene assigned.
- KLMA 50433 translocate 2 → KLMA 50433 translocate 3 in the cytoplasm. KLMA_50433_Post_translation_PSTA_sec_SEC61SEC63C_complex, no gene assigned.
- KLMA 50434 peptide → KLMA 50434 translocate 1 in the cytoplasm. KLMA_50434 signal peptide recognition, no gene assigned.
- KLMA 50434 translocate 1 → KLMA 50434 translocate 2 in the cytoplasm. KLMA_50434 signal peptide recognition, no gene assigned.
- 2 H2O + 2 GTP + KLMA 50434 translocate 2 → H+ + 2 phosphate + 2 GDP + KLMA 50434 translocate 3 in the cytoplasm. Biding of KLMA_50434-SRPC-SRC to the translocator SEC61C SRCPC and SRC dissociation, no gene assigned.
- 2 H2O + 2 GTP + KLMA 50434 translocate 2 → H+ + 2 phosphate + 2 GDP + KLMA 50434 translocate 3 in the cytoplasm. Biding of KLMA_50434-SRPC-SRC to the translocator SEC61C alternative SRCPC and SRC dissociation, no gene assigned.
- KLMA 50447 peptide → KLMA 50447 translocate 1 in the cytoplasm. KLMA_50447 signal peptide recognition, no gene assigned.
- KLMA 50447 translocate 1 → KLMA 50447 translocate 2 in the cytoplasm. KLMA_50447 signal peptide recognition, no gene assigned.
- 2 H2O + 2 GTP + KLMA 50447 translocate 2 → H+ + 2 phosphate + 2 GDP + KLMA 50447 translocate 3 in the cytoplasm. Biding of KLMA_50447-SRPC-SRC to the translocator SEC61C SRCPC and SRC dissociation, no gene assigned.
- 2 H2O + 2 GTP + KLMA 50447 translocate 2 → H+ + 2 phosphate + 2 GDP + KLMA 50447 translocate 3 in the cytoplasm. Biding of KLMA_50447-SRPC-SRC to the translocator SEC61C alternative SRCPC and SRC dissociation, no gene assigned.
- KLMA 50452 peptide → KLMA 50452 folding in the cytoplasm. KLMA_50452 folding into c, no gene assigned.
- KLMA 50452 folding → KLMA 50452 misfolding in the cytoplasm. KLMA_50452 Misfolding, no gene assigned.
- KLMA 50452 misfolding → KLMA 50452 subunit in the cytoplasm. KLMA_50452 Misfolding, no gene assigned.
- 535 ATP + 535 H2O + KLMA 50452 subunit → 535 H+ + 535 ADP + 535 phosphate + 24 L-glycine + 37 L-serine + 18 L-glutamate + 15 L-glutamine + 31 L-aspartate + 27 L-alanine + 17 L-asparagine + 17 L-arginine + 27 L-threonine + 5 L-cysteine + L-tryptophan + 6 L-methionine + 43 L-leucine + 28 L-valine + 33 L-isoleucine + 27 L-lysine + 19 L-proline + 7 L-histidine + 18 L-phenylalanine + 13 L-tyrosine in the cytoplasm. r_KLMA_50452_subunit_degradation, no gene assigned.
- KLMA 50459 peptide → KLMA 50459 folding in the cytoplasm. KLMA_50459 folding into c, no gene assigned.
- KLMA 50459 folding → KLMA 50459 misfolding in the cytoplasm. KLMA_50459 Misfolding, no gene assigned.
- KLMA 50459 misfolding → KLMA 50459 subunit in the cytoplasm. KLMA_50459 Misfolding, no gene assigned.
- 192 ATP + 192 H2O + KLMA 50459 subunit → 192 H+ + 192 ADP + 192 phosphate + 18 L-glycine + 10 L-serine + 7 L-glutamate + 8 L-glutamine + 10 L-aspartate + 14 L-alanine + 4 L-asparagine + 9 L-arginine + 11 L-threonine + L-cysteine + 2 L-methionine + 8 L-leucine + 14 L-valine + 11 L-isoleucine + 7 L-lysine + 5 L-proline + 2 L-histidine + 4 L-phenylalanine + 4 L-tyrosine in the cytoplasm. r_KLMA_50459_subunit_degradation, no gene assigned.
- KLMA 50467 peptide → KLMA 50467 folding in the cytoplasm. KLMA_50467 folding into c, no gene assigned.
- KLMA 50467 folding → KLMA 50467 misfolding in the cytoplasm. KLMA_50467 Misfolding, no gene assigned.
- KLMA 50467 misfolding → KLMA 50467 subunit in the cytoplasm. KLMA_50467 Misfolding, no gene assigned.
- 308 ATP + 308 H2O + KLMA 50467 subunit → 308 H+ + 308 ADP + 308 phosphate + 21 L-glycine + 19 L-serine + 17 L-glutamate + 8 L-glutamine + 16 L-aspartate + 12 L-alanine + 8 L-asparagine + 6 L-arginine + 17 L-threonine + 3 L-cysteine + L-tryptophan + 4 L-methionine + 13 L-leucine + 27 L-valine + 23 L-isoleucine + 17 L-lysine + 5 L-proline + 7 L-histidine + 9 L-phenylalanine + 5 L-tyrosine in the cytoplasm. r_KLMA_50467_subunit_degradation, no gene assigned.
- KLMA 50471 peptide → KLMA 50471 folding in the cytoplasm. KLMA_50471 folding into c, no gene assigned.
- KLMA 50471 folding → KLMA 50471 misfolding in the cytoplasm. KLMA_50471 Misfolding, no gene assigned.
- KLMA 50471 misfolding → KLMA 50471 subunit in the cytoplasm. KLMA_50471 Misfolding, no gene assigned.
- 1341 ATP + 1341 H2O + KLMA 50471 subunit → 1341 H+ + 1341 ADP + 1341 phosphate + 54 L-glycine + 86 L-serine + 82 L-glutamate + 36 L-glutamine + 60 L-aspartate + 73 L-alanine + 60 L-asparagine + 39 L-arginine + 55 L-threonine + 3 L-cysteine + 9 L-tryptophan + 7 L-methionine + 103 L-leucine + 80 L-valine + 66 L-isoleucine + 69 L-lysine + 46 L-proline + 9 L-histidine + 54 L-phenylalanine + 42 L-tyrosine in the cytoplasm. r_KLMA_50471_subunit_degradation, no gene assigned.
- KLMA 50477 peptide → KLMA 50477 folding in the cytoplasm. KLMA_50477 folding into c, no gene assigned.
- KLMA 50477 folding → KLMA 50477 misfolding in the cytoplasm. KLMA_50477 Misfolding, no gene assigned.
- KLMA 50477 misfolding → KLMA 50477 subunit in the cytoplasm. KLMA_50477 Misfolding, no gene assigned.
- 336 ATP + 336 H2O + KLMA 50477 subunit → 336 H+ + 336 ADP + 336 phosphate + 18 L-glycine + 15 L-serine + 12 L-glutamate + 12 L-glutamine + 21 L-aspartate + 13 L-alanine + 14 L-asparagine + 6 L-arginine + 14 L-threonine + 10 L-cysteine + 6 L-tryptophan + 3 L-methionine + 29 L-leucine + 27 L-valine + 10 L-isoleucine + 21 L-lysine + 5 L-proline + 6 L-histidine + 9 L-phenylalanine + 9 L-tyrosine in the cytoplasm. r_KLMA_50477_subunit_degradation, no gene assigned.
- KLMA 50482 peptide → KLMA 50482 translocate 1 in the cytoplasm. KLMA_50482 signal peptide recognition, no gene assigned.
- KLMA 50482 translocate 1 → KLMA 50482 translocate 2 in the cytoplasm. KLMA_50482 signal peptide recognition, no gene assigned.
- 2 H2O + 2 GTP + KLMA 50482 translocate 2 → H+ + 2 phosphate + 2 GDP + KLMA 50482 translocate 3 in the cytoplasm. Biding of KLMA_50482-SRPC-SRC to the translocator SEC61C SRCPC and SRC dissociation, no gene assigned.
- 2 H2O + 2 GTP + KLMA 50482 translocate 2 → H+ + 2 phosphate + 2 GDP + KLMA 50482 translocate 3 in the cytoplasm. Biding of KLMA_50482-SRPC-SRC to the translocator SEC61C alternative SRCPC and SRC dissociation, no gene assigned.
- KLMA 50488 peptide → KLMA 50488 folding in the cytoplasm. KLMA_50488 folding into c, no gene assigned.
- KLMA 50488 folding → KLMA 50488 misfolding in the cytoplasm. KLMA_50488 Misfolding, no gene assigned.
- KLMA 50488 misfolding → KLMA 50488 subunit in the cytoplasm. KLMA_50488 Misfolding, no gene assigned.
- 689 ATP + 689 H2O + KLMA 50488 subunit → 689 H+ + 689 ADP + 689 phosphate + 32 L-glycine + 38 L-serine + 32 L-glutamate + 14 L-glutamine + 37 L-aspartate + 43 L-alanine + 38 L-asparagine + 21 L-arginine + 23 L-threonine + 5 L-cysteine + 4 L-tryptophan + 12 L-methionine + 48 L-leucine + 41 L-valine + 33 L-isoleucine + 36 L-lysine + 22 L-proline + 6 L-histidine + 24 L-phenylalanine + 22 L-tyrosine in the cytoplasm. r_KLMA_50488_subunit_degradation, no gene assigned.
- KLMA 50492 peptide → KLMA 50492 folding in the cytoplasm. KLMA_50492 folding into c, no gene assigned.
- KLMA 50492 folding → KLMA 50492 misfolding in the cytoplasm. KLMA_50492 Misfolding, no gene assigned.
- KLMA 50492 misfolding → KLMA 50492 subunit in the cytoplasm. KLMA_50492 Misfolding, no gene assigned.
- 700 ATP + 700 H2O + KLMA 50492 subunit → 700 H+ + 700 ADP + 700 phosphate + 24 L-glycine + 55 L-serine + 41 L-glutamate + 23 L-glutamine + 37 L-aspartate + 21 L-alanine + 26 L-asparagine + 26 L-arginine + 22 L-threonine + 3 L-cysteine + 11 L-tryptophan + 10 L-methionine + 56 L-leucine + 35 L-valine + 34 L-isoleucine + 34 L-lysine + 28 L-proline + 14 L-histidine + 18 L-phenylalanine + 22 L-tyrosine in the cytoplasm. r_KLMA_50492_subunit_degradation, no gene assigned.
- KLMA 50503 peptide → KLMA 50503 folding in the cytoplasm. KLMA_50503 folding into c, no gene assigned.
- KLMA 50503 folding → KLMA 50503 misfolding in the cytoplasm. KLMA_50503 Misfolding, no gene assigned.
- KLMA 50503 misfolding → KLMA 50503 subunit in the cytoplasm. KLMA_50503 Misfolding, no gene assigned.
- 473 ATP + 473 H2O + KLMA 50503 subunit → 473 H+ + 473 ADP + 473 phosphate + 29 L-glycine + 26 L-serine + 24 L-glutamate + 9 L-glutamine + 23 L-aspartate + 29 L-alanine + 15 L-asparagine + 12 L-arginine + 14 L-threonine + 9 L-cysteine + 2 L-tryptophan + 5 L-methionine + 33 L-leucine + 32 L-valine + 28 L-isoleucine + 31 L-lysine + 21 L-proline + 6 L-histidine + 11 L-phenylalanine + 6 L-tyrosine in the cytoplasm. r_KLMA_50503_subunit_degradation, no gene assigned.
- KLMA 50506 peptide → KLMA 50506 translocate 1 in the cytoplasm. KLMA_50506 signal peptide recognition, no gene assigned.
- KLMA 50506 translocate 1 → KLMA 50506 translocate 2 in the cytoplasm. KLMA_50506 signal peptide recognition, no gene assigned.
- 2 H2O + 2 GTP + KLMA 50506 translocate 2 → H+ + 2 phosphate + 2 GDP + KLMA 50506 translocate 3 in the cytoplasm. Biding of KLMA_50506-SRPC-SRC to the translocator SEC61C SRCPC and SRC dissociation, no gene assigned.
- 2 H2O + 2 GTP + KLMA 50506 translocate 2 → H+ + 2 phosphate + 2 GDP + KLMA 50506 translocate 3 in the cytoplasm. Biding of KLMA_50506-SRPC-SRC to the translocator SEC61C alternative SRCPC and SRC dissociation, no gene assigned.
- KLMA 50507 peptide → KLMA 50507 translocate 1 in the cytoplasm. KLMA_50507_Post_translation_PSTA_sec_RAC_complex, no gene assigned.
- ATP + H2O + KLMA 50507 translocate 1 → H+ + ADP + phosphate + KLMA 50507 translocate 2 in the cytoplasm. KLMA_50507_Post_translation_PSTA_sec_Ssa1_Ydj1_Snl1_complex, no gene assigned.
- KLMA 50507 translocate 2 → KLMA 50507 translocate 3 in the cytoplasm. KLMA_50507_Post_translation_PSTA_sec_SEC61SEC63C_complex, no gene assigned.
- KLMA 50519 peptide → KLMA 50519 folding in the cytoplasm. KLMA_50519 folding into c, no gene assigned.
- KLMA 50519 folding → KLMA 50519 misfolding in the cytoplasm. KLMA_50519 Misfolding, no gene assigned.
- KLMA 50519 misfolding → KLMA 50519 subunit in the cytoplasm. KLMA_50519 Misfolding, no gene assigned.
- 382 ATP + 382 H2O + KLMA 50519 subunit → 382 H+ + 382 ADP + 382 phosphate + 15 L-glycine + 19 L-serine + 20 L-glutamate + 9 L-glutamine + 16 L-aspartate + 19 L-alanine + 16 L-asparagine + 9 L-arginine + 15 L-threonine + 7 L-cysteine + 3 L-tryptophan + 6 L-methionine + 26 L-leucine + 26 L-valine + 17 L-isoleucine + 21 L-lysine + 16 L-proline + 6 L-histidine + 14 L-phenylalanine + 15 L-tyrosine in the cytoplasm. r_KLMA_50519_subunit_degradation, no gene assigned.
- KLMA 50533 peptide → KLMA 50533 folding in the cytoplasm. KLMA_50533 folding into c, no gene assigned.
- KLMA 50533 folding → KLMA 50533 misfolding in the cytoplasm. KLMA_50533 Misfolding, no gene assigned.
- KLMA 50533 misfolding → KLMA 50533 subunit in the cytoplasm. KLMA_50533 Misfolding, no gene assigned.
- 889 ATP + 889 H2O + KLMA 50533 subunit → 889 H+ + 889 ADP + 889 phosphate + 62 L-glycine + 46 L-serine + 44 L-glutamate + 17 L-glutamine + 38 L-aspartate + 57 L-alanine + 17 L-asparagine + 31 L-arginine + 37 L-threonine + 8 L-cysteine + 13 L-tryptophan + 9 L-methionine + 51 L-leucine + 66 L-valine + 38 L-isoleucine + 37 L-lysine + 39 L-proline + 23 L-histidine + 24 L-phenylalanine + 28 L-tyrosine in the cytoplasm. r_KLMA_50533_subunit_degradation, no gene assigned.
- KLMA 50536 peptide → KLMA 50536 folding in the cytoplasm. KLMA_50536 folding into c, no gene assigned.
- KLMA 50536 folding → KLMA 50536 misfolding in the cytoplasm. KLMA_50536 Misfolding, no gene assigned.
- KLMA 50536 misfolding → KLMA 50536 subunit in the cytoplasm. KLMA_50536 Misfolding, no gene assigned.
- 457 ATP + 457 H2O + KLMA 50536 subunit → 457 H+ + 457 ADP + 457 phosphate + 14 L-glycine + 30 L-serine + 31 L-glutamate + 10 L-glutamine + 31 L-aspartate + 10 L-alanine + 22 L-asparagine + 17 L-arginine + 21 L-threonine + 4 L-cysteine + 3 L-tryptophan + 9 L-methionine + 40 L-leucine + 13 L-valine + 22 L-isoleucine + 25 L-lysine + 14 L-proline + 6 L-histidine + 16 L-phenylalanine + 15 L-tyrosine in the cytoplasm. r_KLMA_50536_subunit_degradation, no gene assigned.
- KLMA 50550 peptide → KLMA 50550 translocate 1 in the cytoplasm. KLMA_50550_Post_translation_PSTA_sec_RAC_complex, no gene assigned.
- ATP + H2O + KLMA 50550 translocate 1 → H+ + ADP + phosphate + KLMA 50550 translocate 2 in the cytoplasm. KLMA_50550_Post_translation_PSTA_sec_Ssa1_Ydj1_Snl1_complex, no gene assigned.
- KLMA 50550 translocate 2 → KLMA 50550 translocate 3 in the cytoplasm. KLMA_50550_Post_translation_PSTA_sec_SEC61SEC63C_complex, no gene assigned.
- KLMA 50565 peptide → KLMA 50565 folding in the cytoplasm. KLMA_50565 folding into c, no gene assigned.
- KLMA 50565 folding → KLMA 50565 misfolding in the cytoplasm. KLMA_50565 Misfolding, no gene assigned.
- KLMA 50565 misfolding → KLMA 50565 subunit in the cytoplasm. KLMA_50565 Misfolding, no gene assigned.
- 192 ATP + 192 H2O + KLMA 50565 subunit → 192 H+ + 192 ADP + 192 phosphate + 12 L-glycine + 12 L-serine + 8 L-glutamate + 6 L-glutamine + 8 L-aspartate + 10 L-alanine + 8 L-asparagine + 4 L-arginine + 11 L-threonine + 7 L-cysteine + L-tryptophan + 5 L-methionine + 7 L-leucine + 9 L-valine + 15 L-isoleucine + 8 L-lysine + 7 L-proline + 2 L-histidine + 5 L-phenylalanine + 4 L-tyrosine in the cytoplasm. r_KLMA_50565_subunit_degradation, no gene assigned.
- KLMA 50573 peptide → KLMA 50573 translocate 1 in the cytoplasm. KLMA_50573 signal peptide recognition, no gene assigned.
- KLMA 50573 translocate 1 → KLMA 50573 translocate 2 in the cytoplasm. KLMA_50573 signal peptide recognition, no gene assigned.
- 2 H2O + 2 GTP + KLMA 50573 translocate 2 → H+ + 2 phosphate + 2 GDP + KLMA 50573 translocate 3 in the cytoplasm. Biding of KLMA_50573-SRPC-SRC to the translocator SEC61C SRCPC and SRC dissociation, no gene assigned.
- 2 H2O + 2 GTP + KLMA 50573 translocate 2 → H+ + 2 phosphate + 2 GDP + KLMA 50573 translocate 3 in the cytoplasm. Biding of KLMA_50573-SRPC-SRC to the translocator SEC61C alternative SRCPC and SRC dissociation, no gene assigned.
- KLMA 50575 peptide → KLMA 50575 folding in the cytoplasm. KLMA_50575 folding into c, no gene assigned.
- KLMA 50575 folding → KLMA 50575 misfolding in the cytoplasm. KLMA_50575 Misfolding, no gene assigned.
- KLMA 50575 misfolding → KLMA 50575 subunit in the cytoplasm. KLMA_50575 Misfolding, no gene assigned.
- 1125 ATP + 1125 H2O + KLMA 50575 subunit → 1125 H+ + 1125 ADP + 1125 phosphate + 34 L-glycine + 79 L-serine + 60 L-glutamate + 30 L-glutamine + 57 L-aspartate + 35 L-alanine + 45 L-asparagine + 33 L-arginine + 50 L-threonine + 9 L-cysteine + 9 L-tryptophan + 17 L-methionine + 101 L-leucine + 43 L-valine + 70 L-isoleucine + 68 L-lysine + 36 L-proline + 18 L-histidine + 44 L-phenylalanine + 29 L-tyrosine in the cytoplasm. r_KLMA_50575_subunit_degradation, no gene assigned.
- KLMA 50578 peptide → KLMA 50578 translocate 1 in the cytoplasm. KLMA_50578_Post_translation_PSTA_sec_RAC_complex, no gene assigned.
- ATP + H2O + KLMA 50578 translocate 1 → H+ + ADP + phosphate + KLMA 50578 translocate 2 in the cytoplasm. KLMA_50578_Post_translation_PSTA_sec_Ssa1_Ydj1_Snl1_complex, no gene assigned.
- KLMA 50578 translocate 2 → KLMA 50578 translocate 3 in the cytoplasm. KLMA_50578_Post_translation_PSTA_sec_SEC61SEC63C_complex, no gene assigned.
- KLMA 50592 peptide → KLMA 50592 folding in the cytoplasm. KLMA_50592 folding into c, no gene assigned.
- KLMA 50592 folding → KLMA 50592 misfolding in the cytoplasm. KLMA_50592 Misfolding, no gene assigned.
- KLMA 50592 misfolding → KLMA 50592 subunit in the cytoplasm. KLMA_50592 Misfolding, no gene assigned.
- 796 ATP + 796 H2O + KLMA 50592 subunit → 796 H+ + 796 ADP + 796 phosphate + 44 L-glycine + 38 L-serine + 50 L-glutamate + 21 L-glutamine + 36 L-aspartate + 70 L-alanine + 22 L-asparagine + 28 L-arginine + 49 L-threonine + 2 L-cysteine + L-tryptophan + 9 L-methionine + 47 L-leucine + 53 L-valine + 35 L-isoleucine + 46 L-lysine + 21 L-proline + 6 L-histidine + 27 L-phenylalanine + 9 L-tyrosine in the cytoplasm. r_KLMA_50592_subunit_degradation, no gene assigned.
- KLMA 50592 folding + KLMA 30546 folding + KLMA 80181 folding → sec RAC complex in the cytoplasm. sec_RAC_complex_formation, no gene assigned.
- KLMA 50597 peptide → KLMA 50597 translocate 1 in the cytoplasm. KLMA_50597 signal peptide recognition, no gene assigned.
- KLMA 50597 translocate 1 → KLMA 50597 translocate 2 in the cytoplasm. KLMA_50597 signal peptide recognition, no gene assigned.
- 2 H2O + 2 GTP + KLMA 50597 translocate 2 → H+ + 2 phosphate + 2 GDP + KLMA 50597 translocate 3 in the cytoplasm. Biding of KLMA_50597-SRPC-SRC to the translocator SEC61C SRCPC and SRC dissociation, no gene assigned.
- 2 H2O + 2 GTP + KLMA 50597 translocate 2 → H+ + 2 phosphate + 2 GDP + KLMA 50597 translocate 3 in the cytoplasm. Biding of KLMA_50597-SRPC-SRC to the translocator SEC61C alternative SRCPC and SRC dissociation, no gene assigned.
- KLMA 50608 peptide → KLMA 50608 folding in the cytoplasm. KLMA_50608 folding into c, no gene assigned.
- KLMA 50608 folding → KLMA 50608 misfolding in the cytoplasm. KLMA_50608 Misfolding, no gene assigned.
- KLMA 50608 misfolding → KLMA 50608 subunit in the cytoplasm. KLMA_50608 Misfolding, no gene assigned.
- 404 ATP + 404 H2O + KLMA 50608 subunit → 404 H+ + 404 ADP + 404 phosphate + 27 L-glycine + 17 L-serine + 15 L-glutamate + 9 L-glutamine + 25 L-aspartate + 18 L-alanine + 12 L-asparagine + 10 L-arginine + 26 L-threonine + 5 L-cysteine + 2 L-tryptophan + 5 L-methionine + 37 L-leucine + 18 L-valine + 15 L-isoleucine + 24 L-lysine + 14 L-proline + 6 L-histidine + 17 L-phenylalanine + 10 L-tyrosine in the cytoplasm. r_KLMA_50608_subunit_degradation, no gene assigned.
- KLMA 50609 peptide → KLMA 50609 translocate 1 in the cytoplasm. KLMA_50609 signal peptide recognition, no gene assigned.
- KLMA 50609 translocate 1 → KLMA 50609 translocate 2 in the cytoplasm. KLMA_50609 signal peptide recognition, no gene assigned.
- 2 H2O + 2 GTP + KLMA 50609 translocate 2 → H+ + 2 phosphate + 2 GDP + KLMA 50609 translocate 3 in the cytoplasm. Biding of KLMA_50609-SRPC-SRC to the translocator SEC61C SRCPC and SRC dissociation, no gene assigned.
- 2 H2O + 2 GTP + KLMA 50609 translocate 2 → H+ + 2 phosphate + 2 GDP + KLMA 50609 translocate 3 in the cytoplasm. Biding of KLMA_50609-SRPC-SRC to the translocator SEC61C alternative SRCPC and SRC dissociation, no gene assigned.
- KLMA 50610 peptide → KLMA 50610 folding in the cytoplasm. KLMA_50610 folding into c, no gene assigned.
- KLMA 50610 folding → KLMA 50610 misfolding in the cytoplasm. KLMA_50610 Misfolding, no gene assigned.
- KLMA 50610 misfolding → KLMA 50610 subunit in the cytoplasm. KLMA_50610 Misfolding, no gene assigned.
- 564 ATP + 564 H2O + KLMA 50610 subunit → 564 H+ + 564 ADP + 564 phosphate + 41 L-glycine + 22 L-serine + 31 L-glutamate + 9 L-glutamine + 26 L-aspartate + 17 L-alanine + 21 L-asparagine + 21 L-arginine + 27 L-threonine + 2 L-cysteine + 5 L-tryptophan + 6 L-methionine + 45 L-leucine + 37 L-valine + 27 L-isoleucine + 34 L-lysine + 18 L-proline + 9 L-histidine + 18 L-phenylalanine + 19 L-tyrosine in the cytoplasm. r_KLMA_50610_subunit_degradation, no gene assigned.
- KLMA 50613 peptide → KLMA 50613 folding in the cytoplasm. KLMA_50613 folding into c, no gene assigned.
- KLMA 50613 folding → KLMA 50613 misfolding in the cytoplasm. KLMA_50613 Misfolding, no gene assigned.
- KLMA 50613 misfolding → KLMA 50613 subunit in the cytoplasm. KLMA_50613 Misfolding, no gene assigned.
- 650 ATP + 650 H2O + KLMA 50613 subunit → 650 H+ + 650 ADP + 650 phosphate + 26 L-glycine + 50 L-serine + 30 L-glutamate + 15 L-glutamine + 29 L-aspartate + 26 L-alanine + 31 L-asparagine + 14 L-arginine + 31 L-threonine + 17 L-cysteine + 4 L-tryptophan + 6 L-methionine + 46 L-leucine + 28 L-valine + 43 L-isoleucine + 34 L-lysine + 15 L-proline + 15 L-histidine + 23 L-phenylalanine + 18 L-tyrosine in the cytoplasm. r_KLMA_50613_subunit_degradation, no gene assigned.
- KLMA 50619 peptide → KLMA 50619 folding in the cytoplasm. KLMA_50619 folding into c, no gene assigned.
- KLMA 50619 folding → KLMA 50619 misfolding in the cytoplasm. KLMA_50619 Misfolding, no gene assigned.
- KLMA 50619 misfolding → KLMA 50619 subunit in the cytoplasm. KLMA_50619 Misfolding, no gene assigned.
- 521 ATP + 521 H2O + KLMA 50619 subunit → 521 H+ + 521 ADP + 521 phosphate + 18 L-glycine + 24 L-serine + 18 L-glutamate + 67 L-glutamine + 17 L-aspartate + 28 L-alanine + 33 L-asparagine + 18 L-arginine + 17 L-threonine + 6 L-tryptophan + 14 L-methionine + 28 L-leucine + 25 L-valine + 21 L-isoleucine + 11 L-lysine + 13 L-proline + 16 L-histidine + 18 L-phenylalanine + 10 L-tyrosine in the cytoplasm. r_KLMA_50619_subunit_degradation, no gene assigned.
- KLMA 50625 peptide → KLMA 50625 translocate 1 in the cytoplasm. KLMA_50625_Post_translation_PSTA_sec_RAC_complex, no gene assigned.
- ATP + H2O + KLMA 50625 translocate 1 → H+ + ADP + phosphate + KLMA 50625 translocate 2 in the cytoplasm. KLMA_50625_Post_translation_PSTA_sec_Ssa1_Ydj1_Snl1_complex, no gene assigned.
- KLMA 50625 translocate 2 → KLMA 50625 translocate 3 in the cytoplasm. KLMA_50625_Post_translation_PSTA_sec_SEC61SEC63C_complex, no gene assigned.
- KLMA 50631 peptide → KLMA 50631 folding in the cytoplasm. KLMA_50631 folding into c, no gene assigned.
- KLMA 50631 folding → KLMA 50631 misfolding in the cytoplasm. KLMA_50631 Misfolding, no gene assigned.
- KLMA 50631 misfolding → KLMA 50631 subunit in the cytoplasm. KLMA_50631 Misfolding, no gene assigned.
- 646 ATP + 646 H2O + KLMA 50631 subunit → 646 H+ + 646 ADP + 646 phosphate + 33 L-glycine + 28 L-serine + 41 L-glutamate + 14 L-glutamine + 28 L-aspartate + 26 L-alanine + 25 L-asparagine + 22 L-arginine + 20 L-threonine + 3 L-cysteine + 5 L-tryptophan + 11 L-methionine + 48 L-leucine + 33 L-valine + 30 L-isoleucine + 44 L-lysine + 30 L-proline + 8 L-histidine + 28 L-phenylalanine + 21 L-tyrosine in the cytoplasm. r_KLMA_50631_subunit_degradation, no gene assigned.
- KLMA 50635 peptide → KLMA 50635 folding in the cytoplasm. KLMA_50635 folding into c, no gene assigned.
- KLMA 50635 folding → KLMA 50635 misfolding in the cytoplasm. KLMA_50635 Misfolding, no gene assigned.
- KLMA 50635 misfolding → KLMA 50635 subunit in the cytoplasm. KLMA_50635 Misfolding, no gene assigned.
- 634 ATP + 634 H2O + KLMA 50635 subunit → 634 H+ + 634 ADP + 634 phosphate + 34 L-glycine + 28 L-serine + 25 L-glutamate + 16 L-glutamine + 27 L-aspartate + 36 L-alanine + 25 L-asparagine + 14 L-arginine + 24 L-threonine + 12 L-cysteine + 5 L-tryptophan + 21 L-methionine + 48 L-leucine + 27 L-valine + 41 L-isoleucine + 32 L-lysine + 21 L-proline + 14 L-histidine + 22 L-phenylalanine + 17 L-tyrosine in the cytoplasm. r_KLMA_50635_subunit_degradation, no gene assigned.
- KLMA 50636 peptide → KLMA 50636 folding in the cytoplasm. KLMA_50636 folding into c, no gene assigned.
- KLMA 50636 folding → KLMA 50636 misfolding in the cytoplasm. KLMA_50636 Misfolding, no gene assigned.
- KLMA 50636 misfolding → KLMA 50636 subunit in the cytoplasm. KLMA_50636 Misfolding, no gene assigned.
- 296 ATP + 296 H2O + KLMA 50636 subunit → 296 H+ + 296 ADP + 296 phosphate + 18 L-glycine + 12 L-serine + 14 L-glutamate + 5 L-glutamine + 16 L-aspartate + 8 L-alanine + 8 L-asparagine + 7 L-arginine + 23 L-threonine + 4 L-cysteine + 2 L-tryptophan + 6 L-methionine + 26 L-leucine + 15 L-valine + 17 L-isoleucine + 16 L-lysine + 11 L-proline + 6 L-histidine + 11 L-phenylalanine + 4 L-tyrosine in the cytoplasm. r_KLMA_50636_subunit_degradation, no gene assigned.
- KLMA 50637 peptide → KLMA 50637 translocate 1 in the cytoplasm. KLMA_50637 signal peptide recognition, no gene assigned.
- KLMA 50637 translocate 1 → KLMA 50637 translocate 2 in the cytoplasm. KLMA_50637 signal peptide recognition, no gene assigned.
- 2 H2O + 2 GTP + KLMA 50637 translocate 2 → H+ + 2 phosphate + 2 GDP + KLMA 50637 translocate 3 in the cytoplasm. Biding of KLMA_50637-SRPC-SRC to the translocator SEC61C SRCPC and SRC dissociation, no gene assigned.
- 2 H2O + 2 GTP + KLMA 50637 translocate 2 → H+ + 2 phosphate + 2 GDP + KLMA 50637 translocate 3 in the cytoplasm. Biding of KLMA_50637-SRPC-SRC to the translocator SEC61C alternative SRCPC and SRC dissociation, no gene assigned.
- KLMA 60002 peptide → KLMA 60002 translocate 1 in the cytoplasm. KLMA_60002_Post_translation_PSTA_sec_RAC_complex, no gene assigned.
- ATP + H2O + KLMA 60002 translocate 1 → H+ + ADP + phosphate + KLMA 60002 translocate 2 in the cytoplasm. KLMA_60002_Post_translation_PSTA_sec_Ssa1_Ydj1_Snl1_complex, no gene assigned.
- KLMA 60002 translocate 2 → KLMA 60002 translocate 3 in the cytoplasm. KLMA_60002_Post_translation_PSTA_sec_SEC61SEC63C_complex, no gene assigned.
- KLMA 60006 peptide → KLMA 60006 folding in the cytoplasm. KLMA_60006 folding into c, no gene assigned.
- KLMA 60006 folding → KLMA 60006 misfolding in the cytoplasm. KLMA_60006 Misfolding, no gene assigned.
- KLMA 60006 misfolding → KLMA 60006 subunit in the cytoplasm. KLMA_60006 Misfolding, no gene assigned.
- 731 ATP + 731 H2O + KLMA 60006 subunit → 731 H+ + 731 ADP + 731 phosphate + 40 L-glycine + 30 L-serine + 44 L-glutamate + 18 L-glutamine + 44 L-aspartate + 28 L-alanine + 22 L-asparagine + 26 L-arginine + 33 L-threonine + 3 L-cysteine + 12 L-tryptophan + 15 L-methionine + 51 L-leucine + 25 L-valine + 32 L-isoleucine + 36 L-lysine + 36 L-proline + 10 L-histidine + 33 L-phenylalanine + 26 L-tyrosine in the cytoplasm. r_KLMA_60006_subunit_degradation, no gene assigned.
- KLMA 60009 peptide → KLMA 60009 translocate 1 in the cytoplasm. KLMA_60009 signal peptide recognition, no gene assigned.
- KLMA 60009 translocate 1 → KLMA 60009 translocate 2 in the cytoplasm. KLMA_60009 signal peptide recognition, no gene assigned.
- 2 H2O + 2 GTP + KLMA 60009 translocate 2 → H+ + 2 phosphate + 2 GDP + KLMA 60009 translocate 3 in the cytoplasm. Biding of KLMA_60009-SRPC-SRC to the translocator SEC61C SRCPC and SRC dissociation, no gene assigned.
- 2 H2O + 2 GTP + KLMA 60009 translocate 2 → H+ + 2 phosphate + 2 GDP + KLMA 60009 translocate 3 in the cytoplasm. Biding of KLMA_60009-SRPC-SRC to the translocator SEC61C alternative SRCPC and SRC dissociation, no gene assigned.
- KLMA 60019 peptide → KLMA 60019 folding in the cytoplasm. KLMA_60019 folding into c, no gene assigned.
- KLMA 60019 folding → KLMA 60019 misfolding in the cytoplasm. KLMA_60019 Misfolding, no gene assigned.
- KLMA 60019 misfolding → KLMA 60019 subunit in the cytoplasm. KLMA_60019 Misfolding, no gene assigned.
- 352 ATP + 352 H2O + KLMA 60019 subunit → 352 H+ + 352 ADP + 352 phosphate + 20 L-glycine + 14 L-serine + 23 L-glutamate + 15 L-glutamine + 15 L-aspartate + 15 L-alanine + 6 L-asparagine + 20 L-arginine + 16 L-threonine + 3 L-cysteine + 5 L-tryptophan + 4 L-methionine + 21 L-leucine + 19 L-valine + 18 L-isoleucine + 11 L-lysine + 16 L-proline + 13 L-histidine + 9 L-phenylalanine + 9 L-tyrosine in the cytoplasm. r_KLMA_60019_subunit_degradation, no gene assigned.
- KLMA 60024 peptide → KLMA 60024 folding in the cytoplasm. KLMA_60024 folding into c, no gene assigned.
- KLMA 60024 folding → KLMA 60024 misfolding in the cytoplasm. KLMA_60024 Misfolding, no gene assigned.
- KLMA 60024 misfolding → KLMA 60024 subunit in the cytoplasm. KLMA_60024 Misfolding, no gene assigned.
- 306 ATP + 306 H2O + KLMA 60024 subunit → 306 H+ + 306 ADP + 306 phosphate + 18 L-glycine + 12 L-serine + 14 L-glutamate + 7 L-glutamine + 19 L-aspartate + 19 L-alanine + 7 L-asparagine + 5 L-arginine + 7 L-threonine + 6 L-cysteine + 2 L-tryptophan + 13 L-methionine + 18 L-leucine + 23 L-valine + 12 L-isoleucine + 20 L-lysine + 14 L-proline + 6 L-histidine + 12 L-phenylalanine + 3 L-tyrosine in the cytoplasm. r_KLMA_60024_subunit_degradation, no gene assigned.
- KLMA 60029 peptide → KLMA 60029 folding in the cytoplasm. KLMA_60029 folding into c, no gene assigned.
- KLMA 60029 folding → KLMA 60029 misfolding in the cytoplasm. KLMA_60029 Misfolding, no gene assigned.
- KLMA 60029 misfolding → KLMA 60029 subunit in the cytoplasm. KLMA_60029 Misfolding, no gene assigned.
- 604 ATP + 604 H2O + KLMA 60029 subunit → 604 H+ + 604 ADP + 604 phosphate + 24 L-glycine + 29 L-serine + 37 L-glutamate + 15 L-glutamine + 25 L-aspartate + 22 L-alanine + 26 L-asparagine + 23 L-arginine + 22 L-threonine + 16 L-cysteine + 8 L-tryptophan + 14 L-methionine + 46 L-leucine + 31 L-valine + 33 L-isoleucine + 36 L-lysine + 16 L-proline + 10 L-histidine + 19 L-phenylalanine + 14 L-tyrosine in the cytoplasm. r_KLMA_60029_subunit_degradation, no gene assigned.
- KLMA 60032 peptide → KLMA 60032 folding in the cytoplasm. KLMA_60032 folding into c, no gene assigned.
- KLMA 60032 folding → KLMA 60032 misfolding in the cytoplasm. KLMA_60032 Misfolding, no gene assigned.
- KLMA 60032 misfolding → KLMA 60032 subunit in the cytoplasm. KLMA_60032 Misfolding, no gene assigned.
- 390 ATP + 390 H2O + KLMA 60032 subunit → 390 H+ + 390 ADP + 390 phosphate + 19 L-glycine + 31 L-serine + 16 L-glutamate + 12 L-glutamine + 21 L-aspartate + 20 L-alanine + 11 L-asparagine + 14 L-arginine + 10 L-threonine + 4 L-cysteine + 4 L-tryptophan + 7 L-methionine + 28 L-leucine + 20 L-valine + 24 L-isoleucine + 20 L-lysine + 17 L-proline + 8 L-histidine + 10 L-phenylalanine + 5 L-tyrosine in the cytoplasm. r_KLMA_60032_subunit_degradation, no gene assigned.
- KLMA 60036 peptide → KLMA 60036 translocate 1 in the cytoplasm. KLMA_60036 signal peptide recognition, no gene assigned.
- KLMA 60036 translocate 1 → KLMA 60036 translocate 2 in the cytoplasm. KLMA_60036 signal peptide recognition, no gene assigned.
- 2 H2O + 2 GTP + KLMA 60036 translocate 2 → H+ + 2 phosphate + 2 GDP + KLMA 60036 translocate 3 in the cytoplasm. Biding of KLMA_60036-SRPC-SRC to the translocator SEC61C SRCPC and SRC dissociation, no gene assigned.
- 2 H2O + 2 GTP + KLMA 60036 translocate 2 → H+ + 2 phosphate + 2 GDP + KLMA 60036 translocate 3 in the cytoplasm. Biding of KLMA_60036-SRPC-SRC to the translocator SEC61C alternative SRCPC and SRC dissociation, no gene assigned.
- KLMA 60037 peptide → KLMA 60037 translocate 1 in the cytoplasm. KLMA_60037_Post_translation_PSTB_sec_Sgt2_Get4_Get5_complex, no gene assigned.
- ATP + H2O + KLMA 60037 translocate 1 → H+ + ADP + phosphate + KLMA 60037 translocate 2 in the cytoplasm. KLMA_60037_Post_translation_PSTB_sec_Get3_complex, no gene assigned.
- KLMA 60040 peptide → KLMA 60040 translocate 1 in the cytoplasm. KLMA_60040 signal peptide recognition, no gene assigned.
- KLMA 60040 translocate 1 → KLMA 60040 translocate 2 in the cytoplasm. KLMA_60040 signal peptide recognition, no gene assigned.
- 2 H2O + 2 GTP + KLMA 60040 translocate 2 → H+ + 2 phosphate + 2 GDP + KLMA 60040 translocate 3 in the cytoplasm. Biding of KLMA_60040-SRPC-SRC to the translocator SEC61C SRCPC and SRC dissociation, no gene assigned.
- 2 H2O + 2 GTP + KLMA 60040 translocate 2 → H+ + 2 phosphate + 2 GDP + KLMA 60040 translocate 3 in the cytoplasm. Biding of KLMA_60040-SRPC-SRC to the translocator SEC61C alternative SRCPC and SRC dissociation, no gene assigned.
- KLMA 60041 peptide → KLMA 60041 translocate 1 in the cytoplasm. KLMA_60041 signal peptide recognition, no gene assigned.
- KLMA 60041 translocate 1 → KLMA 60041 translocate 2 in the cytoplasm. KLMA_60041 signal peptide recognition, no gene assigned.
- 2 H2O + 2 GTP + KLMA 60041 translocate 2 → H+ + 2 phosphate + 2 GDP + KLMA 60041 translocate 3 in the cytoplasm. Biding of KLMA_60041-SRPC-SRC to the translocator SEC61C SRCPC and SRC dissociation, no gene assigned.
- 2 H2O + 2 GTP + KLMA 60041 translocate 2 → H+ + 2 phosphate + 2 GDP + KLMA 60041 translocate 3 in the cytoplasm. Biding of KLMA_60041-SRPC-SRC to the translocator SEC61C alternative SRCPC and SRC dissociation, no gene assigned.
- KLMA 60055 peptide → KLMA 60055 translocate 1 in the cytoplasm. KLMA_60055 signal peptide recognition, no gene assigned.
- KLMA 60055 translocate 1 → KLMA 60055 translocate 2 in the cytoplasm. KLMA_60055 signal peptide recognition, no gene assigned.
- 2 H2O + 2 GTP + KLMA 60055 translocate 2 → H+ + 2 phosphate + 2 GDP + KLMA 60055 translocate 3 in the cytoplasm. Biding of KLMA_60055-SRPC-SRC to the translocator SEC61C SRCPC and SRC dissociation, no gene assigned.
- 2 H2O + 2 GTP + KLMA 60055 translocate 2 → H+ + 2 phosphate + 2 GDP + KLMA 60055 translocate 3 in the cytoplasm. Biding of KLMA_60055-SRPC-SRC to the translocator SEC61C alternative SRCPC and SRC dissociation, no gene assigned.
- KLMA 60067 peptide → KLMA 60067 translocate 1 in the cytoplasm. KLMA_60067_Post_translation_PSTA_sec_RAC_complex, no gene assigned.
- ATP + H2O + KLMA 60067 translocate 1 → H+ + ADP + phosphate + KLMA 60067 translocate 2 in the cytoplasm. KLMA_60067_Post_translation_PSTA_sec_Ssa1_Ydj1_Snl1_complex, no gene assigned.
- KLMA 60067 translocate 2 → KLMA 60067 translocate 3 in the cytoplasm. KLMA_60067_Post_translation_PSTA_sec_SEC61SEC63C_complex, no gene assigned.
- KLMA 60070 peptide → KLMA 60070 translocate 1 in the cytoplasm. KLMA_60070 signal peptide recognition, no gene assigned.